One subsystem of Path2Models BMID000000140808, a genome-scale metabolic model of Rhodothermus marinus SG0.5JP17-172: 18 reactions and 18 genes.
The model assigns no subsystems; reactions are grouped by the KEGG pathway of their KEGG reaction, so a group may be only a fragment of its pathway. Arrows are two-way because the pipeline did not curate directions.

- H2O + 1,4-dihydroxy-2-naphthoyl-CoA(4-) <=> H(+) + 4-(2'-carboxyphenyl)-4-oxobutyryl-CoA in the intracellular. 4-(2-carboxyphenyl)-4-oxobutanoyl-CoA dehydratase (cyclizing) (EC 4.1.3.36), encoded by Rhom172_1944 or MetaCyc_GJAN_1986_MONOMER. KEGG R07263.
- diphosphate(3-) + AMP + 4-(2'-carboxyphenyl)-4-oxobutyryl-CoA <=> CoA + 2-succinatobenzoate + ATP in the intracellular. O-Succinylbenzoate:CoA ligase (AMP-forming) (EC 6.2.1.26), encoded by Rhom172_0583 or MetaCyc_GJAN_597_MONOMER or MetaCyc_GJAN_2494_MONOMER. KEGG R04030.
- 2-succinatobenzoate + H2O <=> (1R,6R)-2-(3-carboxylatopropanoyl)-6-hydroxycyclohexa-2,4-diene-1-carboxylate in the intracellular. (1R,6R)-6-hydroxy-2-succinylcyclohexa-2,4-diene-1-carboxylate hydrolyase (2-succinylbenzoate-forming) (EC 4.2.1.113), encoded by Rhom172_0582 or MetaCyc_GJAN_596_MONOMER. KEGG R04031.
- (1R,6R)-2-(3-carboxylatopropanoyl)-6-hydroxycyclohexa-2,4-diene-1-carboxylate + pyruvate <=> 2-succinyl-5-enolpyruvyl-6-hydroxy-3-cyclohexene-1-carboxylate in the intracellular. 2-succinyl-6-hydroxy-2,4-cyclohexadiene-1-carboxylate synthase (EC 4.2.99.20), encoded by MetaCyc_GJAN_591_MONOMER. KEGG R08166.
- H(+) + 2-oxoglutarate + isochorismate(2-) <=> CO(2) + 2-succinyl-5-enolpyruvyl-6-hydroxy-3-cyclohexene-1-carboxylate in the intracellular. 2-succinyl-5-enolpyruvyl-6-hydroxy-3-cyclohexene-1-carboxylate synthase (EC 2.2.1.9), encoded by Rhom172_0577 or MetaCyc_GJAN_591_MONOMER. KEGG R08165.
- 1,4-dihydroxy-2-naphthoate + all-trans-Octaprenyl diphosphate <=> diphosphate(3-) + CO(2) + 2-Demethylmenaquinone in the intracellular. all-trans-polyprenyl diphosphate:1,4-dihydroxy-2-naphthoate polyprenyltransferase (EC 2.5.1.74), encoded by Rhom172_0581. KEGG R05617.
- H(+) + S-adenosyl-L-homocysteine + Menaquinone <=> S-adenosyl-L-methionine + 2-Demethylmenaquinone in the intracellular. S-adenosyl-L-methione:demethylmenaquinone methyltransferase (EC 2.1.1.163), encoded by Rhom172_2330. KEGG R04993.
- H(+) + Phylloquinone + S-adenosyl-L-homocysteine <=> S-adenosyl-L-methionine + demethylphylloquinone in the intracellular. R06859 (EC 2.1.1.163), encoded by Rhom172_2330. KEGG R06859.
- 1,4-dihydroxy-2-naphthoate + Phytyl diphosphate <=> diphosphate(3-) + CO(2) + demethylphylloquinone in the intracellular. R06858 (EC 2.5.1.-), encoded by Rhom172_0581. KEGG R06858.
- diphosphate(3-) + AMP + 4-coumaroyl-CoA <=> CoA + ATP + trans-4-coumarate in the intracellular. 4-Coumarate:CoA ligase (AMP-forming) (EC 6.2.1.12), encoded by MetaCyc_GJAN_689_MONOMER. KEGG R01616.
- S-adenosyl-L-homocysteine + 2-Polyprenyl-3-methyl-6-methoxy-1,4-benzoquinone <=> S-adenosyl-L-methionine + 2-Polyprenyl-6-methoxy-1,4-benzoquinone in the intracellular. R08774 (EC 2.1.1.201), encoded by Rhom172_2330. KEGG R08774.
- H(+) + S-adenosyl-L-homocysteine + 2-Octaprenyl-3-methyl-6-methoxy-1,4-benzoquinone <=> S-adenosyl-L-methionine + 6-methoxy-2-octaprenyl-1,4-benzoquinone in the intracellular. methyltransferase (EC 2.1.1.163, 2.1.1.201), encoded by Rhom172_2330. KEGG R04990.
- H2O + NADP(+) + 2-Polyprenyl-6-hydroxyphenol <=> H(+) + dioxygen + 2-Polyprenylphenol + NADPH in the intracellular. 2-polyprenylphenol,NADPH:oxygen oxidoreductase (6-hydroxylating), encoded by Rhom172_1257. KEGG R08768.
- 3-(all-trans-octaprenyl)benzene-1,2-diol + H2O + NADP(+) <=> H(+) + 2-octaprenylphenol + dioxygen + NADPH in the intracellular. R04987 (EC 1.14.13.-), encoded by Rhom172_1257. KEGG R04987.
- chorismate(2-) <=> isochorismate(2-) in the intracellular. chorismate hydroxymutase (EC 5.4.4.2, 5.4.99.6), encoded by Rhom172_0576 or MetaCyc_GJAN_590_MONOMER. KEGG R01717.
- 2-oxoglutarate + L-tyrosine zwitterion <=> 3-(4-hydroxyphenyl)pyruvate + L-glutamate in the intracellular. L-tyrosine:2-oxoglutarate aminotransferase (EC 2.6.1.1, 2.6.1.5, 2.6.1.57, 2.6.1.9), encoded by Rhom172_0240 or Rhom172_2216. KEGG R00734.
- H2O + 1,4-dihydroxy-2-naphthoyl-CoA(4-) <=> H(+) + CoA + 1,4-dihydroxy-2-naphthoate in the intracellular. 1,4-dihydroxy-2-naphthoyl-CoA hydrolase (EC 3.1.2.28), no gene assigned. KEGG R07262.
- H2O + 4-hydroxybenzoyl-CoA(4-) <=> H(+) + CoA + 4-hydroxybenzoate in the intracellular. 4-Hydroxybenzoyl-CoA hydrolase (EC 3.1.2.23), encoded by MetaCyc_GJAN_211_MONOMER. KEGG R01301.

Subsystem: Ubiquinone and other terpenoid-quinone biosynthesis